One subsystem of Path2Models BMID000000141955, a genome-scale metabolic model of Helicobacter hepaticus (strain ATCC 51449 / 3B1): 10 reactions and 12 genes.
The model assigns no subsystems; reactions are grouped by the KEGG pathway of their KEGG reaction, so a group may be only a fragment of its pathway. Arrows are two-way because the pipeline did not curate directions.

1. ATP:FMN adenylyltransferase, EC 2.7.7.2
   H(+) + ATP + flavin mononucleotide <-> diphosphate(3-) + FAD  (intracellular)
   Genes: HH0518 or MetaCyc_GHUA_536_MONOMER
   KEGG R00161

2. GTP 7,8-8,9-dihydrolase (diphosphate-forming), EC 3.5.4.25
   3 H2O + GTP <-> 2 H(+) + diphosphate(3-) + formate + 2,5-diamino-4-hydroxy-6-(5-phosphonatoribosylamino)pyrimidine(3-)  (intracellular)
   Genes: HH0044 or HH0208 or MetaCyc_GHUA_47_MONOMER or MetaCyc_GHUA_212_MONOMER
   KEGG R00425

3. 2,5-Diamino-6-hydroxy-4-(5-phosphoribosylamino)-pyrimidine 2-aminohydrolase, EC 3.5.4.26
   H(+) + H2O + 2,5-diamino-4-hydroxy-6-(5-phosphonatoribosylamino)pyrimidine(3-) <-> NH4(+) + 5-amino-6-(5-phospho-D-ribosylamino)uracil  (intracellular)
   Genes: HH0838 or MetaCyc_GHUA_861_MONOMER
   KEGG R03459

4. 5-amino-6-(5-phosphoribitylamino)uracil:NADP+ 1'-oxidoreductase, EC 1.1.1.193
   H(+) + 5-amino-6-(5-phospho-D-ribosylamino)uracil + NADPH <-> 5-amino-6-(5-phospho-D-ribitylamino)uracil + NADP(+)  (intracellular)
   Genes: HH0838 or MetaCyc_GHUA_861_MONOMER
   KEGG R03458

5. R07280, EC 3.1.3.-
   5-amino-6-(D-ribitylamino)uracil + phosphate <-> 5-amino-6-(5-phospho-D-ribitylamino)uracil + H2O  (intracellular)
   KEGG R07280

6. D-ribulose 5-phosphate formate-lyase (L-3,4-dihydroxybutan-2-one 4-phosphate-forming), EC 4.1.99.12
   H(+) + 1-deoxy-L-glycero-tetrulose 4-phosphate + formate <-> D-ribulose 5-phosphate(2-)  (intracellular)
   Genes: HH0208 or MetaCyc_GHUA_212_MONOMER
   KEGG R07281

7. ATP:riboflavin 5'-phosphotransferase, EC 2.7.1.26
   H(+) + flavin mononucleotide + ADP <-> riboflavin + ATP  (intracellular)
   Genes: HH0518 or MetaCyc_GHUA_536_MONOMER
   KEGG R00549

8. 6,7-Dimethyl-8-(1-D-ribityl)lumazine:6,7-dimethyl-8-(1-D-ribityl)lumazine 2,3-butanediyltransferase, EC 2.5.1.9
   H(+) + riboflavin + 5-amino-6-(D-ribitylamino)uracil <-> H(+) + 2 6,7-dimethyl-8-(1-D-ribityl)lumazine  (intracellular)
   Genes: HH1321 or MetaCyc_GHUA_41_MONOMER or MetaCyc_GHUA_1358_MONOMER
   KEGG R00066

9. 5-amino-6-(D-ribitylamino)uracil butanedionetransferase, EC 2.5.1.78, 2.5.1.9
   H(+) + 6,7-dimethyl-8-(1-D-ribityl)lumazine + 2 H2O + phosphate <-> H(+) + 1-deoxy-L-glycero-tetrulose 4-phosphate + 5-amino-6-(D-ribitylamino)uracil  (intracellular)
   Genes: HH0038 or MetaCyc_GHUA_41_MONOMER
   KEGG R04457

10. CTP:riboflavin 5'-phosphotransferase, EC 2.7.1.161
   H(+) + CDP + flavin mononucleotide <-> riboflavin + CTP(3-)  (intracellular)
   Genes: HH0518
   KEGG R08574

Genes: HH0208, MetaCyc_GHUA_212_MONOMER, HH0518, MetaCyc_GHUA_536_MONOMER, HH0044, MetaCyc_GHUA_47_MONOMER, HH0838, MetaCyc_GHUA_861_MONOMER, HH0038, MetaCyc_GHUA_41_MONOMER, HH1321, MetaCyc_GHUA_1358_MONOMER

Subsystem: Riboflavin metabolism